Cardiolipin Biosynthesis CL(18:2(9Z,12Z)/16:1(9Z)/22:5(4Z,7Z,10Z,13Z,16Z)/20:5(5Z,8Z,11Z,14Z,17Z)) (SMP0294937, PW300579)

Organism: Mus musculus
Category: Metabolite Pathway / Metabolic
Propagated by homology from PW218871

Summary:
Cardiolipin (CL) is an important component of the inner mitochondrial membrane where it constitutes about 20% of the total lipid composition. It is essential for the optimal function of numerous enzymes that are involved in mitochondrial energy metabolism (Wikipedia). Cardiolipin biosynthesis occurs mainly in the mitochondria, but there also exists an alternative synthesis route for CDP-diacylglycerol that takes place in the endoplasmic reticulum. This second route may supplement this pathway. All membrane-localized enzymes are coloured dark green in the image. First, dihydroxyacetone phosphate (or glycerone phosphate) from glycolysis is used by the cytosolic enzyme glycerol-3-phosphate dehydrogenase [NAD(+)] to synthesize sn-glycerol 3-phosphate. Second, the mitochondrial outer membrane enzyme glycerol-3-phosphate acyltransferase esterifies an acyl-group to the sn-1 position of sn-glycerol 3-phosphate to form 1-acyl-sn-glycerol 3-phosphate (lysophosphatidic acid or LPA). Third, the enzyme 1-acyl-sn-glycerol-3-phosphate acyltransferase converts LPA into phosphatidic acid (PA or 1,2-diacyl-sn-glycerol 3-phosphate) by esterifying an acyl-group to the sn-2 position of the glycerol backbone. PA is then transferred to the inner mitochondrial membrane to continue cardiolipin synthesis. Fourth, magnesium-dependent phosphatidate cytidylyltransferase catalyzes the conversion of PA into CDP-diacylglycerol. Fifth, CDP-diacylglycerol--glycerol-3-phosphate 3-phosphatidyltransferase synthesizes phosphatidylglycerophosphate (PGP). Sixth, phosphatidylglycerophosphatase and protein-tyrosine phosphatase dephosphorylates PGP to form phosphatidylglycerol (PG). Last, cardiolipin synthase catalyzes the synthesis of cardiolipin by transferring a phosphatidyl group from a second CDP-diacylglycerol to PG. It requires a divalent metal cation cofactor.

Reactions among these elements:
1. Dihydroxyacetone phosphate + NADH => Glycerol 3-phosphate + NAD; enzyme: Glycerol-3-phosphate dehydrogenase [NAD(+)], cytoplasmic (Gpd1)
2. Linoleoyl-CoA + Glycerol 3-phosphate => Coenzyme A + LysoPA(18:2(9Z,12Z)/0:0); enzyme: Glycerol-3-phosphate acyltransferase (Gpam), glycerol-3-phosphate acyltransferase
3. LysoPA(18:2(9Z,12Z)/0:0) + Palmitoleyl-CoA => PA(18:2(9Z,12Z)/16:1(9Z)) + Coenzyme A; enzyme: 1-Acyl-sn-glycerol-3-phosphate acyltransferase epsilon (Agpat5)
4. Cytidine triphosphate + PA(18:2(9Z,12Z)/16:1(9Z)) => Pyrophosphate + CDP-DG(18:2(9Z,12Z)/16:1(9Z)); enzyme: Phosphatidate cytidylyltransferase 2 (Cds2)
5. CDP-DG(18:2(9Z,12Z)/16:1(9Z)) + Glycerol 3-phosphate => PGP(18:2(9Z,12Z)/16:1(9Z)) + Cytidine monophosphate; enzyme: CDP-diacylglycerol--glycerol-3-phosphate 3-phosphatidyltransferase, mitochondrial (Pgs1)

Proteins:
Glycerol-3-phosphate dehydrogenase [NAD(+)], cytoplasmic (Gpd1, P13707); Glycerol-3-phosphate dehydrogenase [NAD(+)], cytoplasmic (Gpd1, Q5DTS5); 1-Acyl-sn-glycerol-3-phosphate acyltransferase epsilon (Agpat5, Q9D1E8); 1-acyl-sn-glycerol-3-phosphate acyltransferase epsilon (Agpat5, Q8CGN6); Phosphatidate cytidylyltransferase 2 (Cds2, Q99L43); Phosphatidate cytidylyltransferase 2 (Cds2, Q6NSU1); CDP-diacylglycerol--glycerol-3-phosphate 3-phosphatidyltransferase, mitochondrial (Pgs1, Q8BHF7); CDP-diacylglycerol--glycerol-3-phosphate 3-phosphatidyltransferase, mitochondrial (Pgs1, Q8R4R7); Phosphatidylglycerophosphatase and protein-tyrosine phosphatase 1 (Ptpmt1, Q66GT5); Phosphatidylglycerophosphatase and protein-tyrosine phosphatase 1 (Ptpmt1, Q9D622); Glycerol-3-phosphate acyltransferase; Cardiolipin synthase

Genes in the diagram:
Gpam, Crls1

Metabolites:
CDP-DG(18:2(9Z,12Z)/16:1(9Z)); Coenzyme A; Cytidine monophosphate; Cytidine triphosphate; Dihydroxyacetone phosphate; Glycerol 3-phosphate; Hydrogen Ion; Linoleoyl-CoA; LysoPA(18:2(9Z,12Z)/0:0); NAD; NADH; PA(18:2(9Z,12Z)/16:1(9Z)); Palmitoleyl-CoA; PG(16:0/16:0); PGP(18:2(9Z,12Z)/16:1(9Z)); Phosphate; Pyrophosphate; Water

References:
PMID 3027100, PMID 3755721, PMID 3015943, PMID 1721057, PMID 16682971, PMID 16141072